One subsystem of blankName (saracardoso/Metabolic_Models), a genome-scale metabolic model of Homo sapiens: 4034 reactions and 586 genes (part 9 of 20).

- 1-acylglycerol-chylomicron pool [extracellular] => 1-acylglycerol-chylomicron pool [cytosol]. MAR00004, no gene assigned.
- NEFA blood pool in => 0.0048 (10Z)-heptadecenoic acid + 0.0016 (11Z,14Z)-eicosadienoic acid + 0.0016 (11Z,14Z,17Z)-eicosatrienoic acid + 0.0001 (13Z)-eicosenoic acid + 0.0001 (13Z)-octadecenoic acid + 0.0001 (13Z,16Z)-docosadienoic acid + 0.0001 (4Z,7Z,10Z,13Z,16Z)-DPA + 0.0001 (6Z,9Z)-octadecadienoic acid + 0.0001 (6Z,9Z,12Z,15Z,18Z)-TPA + 0.0001 (6Z,9Z,12Z,15Z,18Z,21Z)-THA + 0.0001 (7Z)-octadecenoic acid + 0.0001 (7Z)-tetradecenoic acid + 0.0001 (9E)-tetradecenoic acid + 0.0001 (9Z,12Z,15Z,18Z)-TTA + 0.0001 (9Z,12Z,15Z,18Z,21Z)-TPA + 0.0001 10,13,16,19-docosatetraenoic acid + 0.0001 10,13,16-docosatriynoic acid + 0.0001 12,15,18,21-tetracosatetraenoic acid + 0.0001 13,16,19-docosatrienoic acid + 0.0001 7-palmitoleic acid + 0.0001 8,11-eicosadienoic acid + 0.0001 9-eicosenoic acid + 0.0001 9-heptadecylenic acid + 0.0017 adrenic acid + 0.0137 arachidonate + 0.0007 behenic acid + 0.0005 cerotic acid + 0.0001 cis-cetoleic acid + 0.0002 cis-erucic acid + 0.0001 cis-gondoic acid + 0.0001 cis-vaccenic acid + 0.0046 DHA + 0.0025 dihomo-gamma-linolenate + 0.0019 DPA + 0.0011 eicosanoate + 0.0001 elaidate + 0.002 EPA + 0.0048 gamma-linolenate + 0.0001 henicosanoic acid + 0.0034 lauric acid + 0.0012 lignocerate + 0.071 linoleate + 0.0005 linolenate + 0.0056 margaric acid + 0.0005 mead acid + 0.0283 myristic acid + 0.0003 nervonic acid + 0.0001 nonadecylic acid + 0.3746 oleate + 0.0001 omega-3-arachidonic acid + 0.2949 palmitate + 0.0686 palmitolate + 0.003 pentadecylic acid + 0.0001 physeteric acid + 0.1031 stearate + 0.0001 stearidonic acid + 0.0002 tricosanoic acid + 0.0001 tridecylic acid + 0.0001 ximenic acid in the extracellular. MAR00015, no gene assigned. Closed in the default model.
- (10Z)-heptadecenoic acid [extracellular] => (10Z)-heptadecenoic acid [cytosol]. MAR00240, encoded by SLC27A6 or FABP3 or SLC27A1 or CD36 or SLC27A3 or FABP2 or FABP1 or FABP7 or FABP5 or SLC27A4 or FABP6 or FABP4 or FABP12 or FABP9.
- (10Z)-heptadecenoic acid [cytosol] + ATP [cytosol] + H2O [cytosol] => (10Z)-heptadecenoic acid [extracellular] + ADP [cytosol] + H+ [cytosol] + Pi [cytosol]. MAR00243, encoded by ABCA1.
- (11Z,14Z)-eicosadienoic acid [extracellular] => (11Z,14Z)-eicosadienoic acid [cytosol]. MAR00428, encoded by SLC27A6 or FABP3 or SLC27A1 or CD36 or SLC27A3 or FABP2 or FABP1 or FABP7 or FABP5 or SLC27A4 or FABP6 or FABP4 or FABP12 or FABP9.
- (11Z,14Z)-eicosadienoic acid [cytosol] + ATP [cytosol] + H2O [cytosol] => (11Z,14Z)-eicosadienoic acid [extracellular] + ADP [cytosol] + H+ [cytosol] + Pi [cytosol]. MAR00431, encoded by ABCA1.
- (11Z,14Z,17Z)-eicosatrienoic acid [extracellular] => (11Z,14Z,17Z)-eicosatrienoic acid [cytosol]. MAR00380, encoded by SLC27A6 or FABP3 or SLC27A1 or CD36 or SLC27A3 or FABP2 or FABP1 or FABP7 or FABP5 or SLC27A4 or FABP6 or FABP4 or FABP12 or FABP9.
- (11Z,14Z,17Z)-eicosatrienoic acid [cytosol] + ATP [cytosol] + H2O [cytosol] => (11Z,14Z,17Z)-eicosatrienoic acid [extracellular] + ADP [cytosol] + H+ [cytosol] + Pi [cytosol]. MAR00383, encoded by ABCA1.
- (13Z)-eicosenoic acid [extracellular] => (13Z)-eicosenoic acid [cytosol]. MAR00288, encoded by SLC27A6 or FABP3 or SLC27A1 or CD36 or SLC27A3 or FABP2 or FABP1 or FABP7 or FABP5 or SLC27A4 or FABP6 or FABP4 or FABP12 or FABP9.
- (13Z)-eicosenoic acid [cytosol] + ATP [cytosol] + H2O [cytosol] => (13Z)-eicosenoic acid [extracellular] + ADP [cytosol] + H+ [cytosol] + Pi [cytosol]. MAR00291, encoded by ABCA1.
- (13Z)-octadecenoic acid [extracellular] => (13Z)-octadecenoic acid [cytosol]. MAR00254, encoded by SLC27A6 or FABP3 or SLC27A1 or CD36 or SLC27A3 or FABP2 or FABP1 or FABP7 or FABP5 or SLC27A4 or FABP6 or FABP4 or FABP12 or FABP9. Closed in the default model.
- (13Z)-octadecenoic acid [cytosol] + ATP [cytosol] + H2O [cytosol] => (13Z)-octadecenoic acid [extracellular] + ADP [cytosol] + H+ [cytosol] + Pi [cytosol]. MAR00257, encoded by ABCA1.
- (13Z,16Z)-docosadienoic acid [extracellular] => (13Z,16Z)-docosadienoic acid [cytosol]. MAR00432, encoded by SLC27A6 or FABP3 or SLC27A1 or CD36 or SLC27A3 or FABP2 or FABP1 or FABP7 or FABP5 or SLC27A4 or FABP6 or FABP4 or FABP12 or FABP9.
- (13Z,16Z)-docosadienoic acid [cytosol] + ATP [cytosol] + H2O [cytosol] => (13Z,16Z)-docosadienoic acid [extracellular] + ADP [cytosol] + H+ [cytosol] + Pi [cytosol]. MAR00435, encoded by ABCA1.
- (4Z,7Z,10Z,13Z,16Z)-DPA [extracellular] => (4Z,7Z,10Z,13Z,16Z)-DPA [cytosol]. MAR00424, encoded by SLC27A6 or FABP3 or SLC27A1 or CD36 or SLC27A3 or FABP2 or FABP1 or FABP7 or FABP5 or SLC27A4 or FABP6 or FABP4 or FABP12 or FABP9.
- (4Z,7Z,10Z,13Z,16Z)-DPA [cytosol] + ATP [cytosol] + H2O [cytosol] => (4Z,7Z,10Z,13Z,16Z)-DPA [extracellular] + ADP [cytosol] + H+ [cytosol] + Pi [cytosol]. MAR00427, encoded by ABCA1.
- (6Z,9Z)-octadecadienoic acid [extracellular] => (6Z,9Z)-octadecadienoic acid [cytosol]. MAR00274, encoded by SLC27A6 or FABP3 or SLC27A1 or CD36 or SLC27A3 or FABP2 or FABP1 or FABP7 or FABP5 or SLC27A4 or FABP6 or FABP4 or FABP12 or FABP9.
- (6Z,9Z)-octadecadienoic acid [cytosol] + ATP [cytosol] + H2O [cytosol] => (6Z,9Z)-octadecadienoic acid [extracellular] + ADP [cytosol] + H+ [cytosol] + Pi [cytosol]. MAR00277, encoded by ABCA1.
- (6Z,9Z,12Z,15Z,18Z)-TPA [extracellular] => (6Z,9Z,12Z,15Z,18Z)-TPA [cytosol]. MAR00420, encoded by SLC27A6 or FABP3 or SLC27A1 or CD36 or SLC27A3 or FABP2 or FABP1 or FABP7 or FABP5 or SLC27A4 or FABP6 or FABP4 or FABP12 or FABP9.
- (6Z,9Z,12Z,15Z,18Z)-TPA [cytosol] + ATP [cytosol] + H2O [cytosol] => (6Z,9Z,12Z,15Z,18Z)-TPA [extracellular] + ADP [cytosol] + H+ [cytosol] + Pi [cytosol]. MAR00423, encoded by ABCA1.
- (6Z,9Z,12Z,15Z,18Z,21Z)-THA [extracellular] => (6Z,9Z,12Z,15Z,18Z,21Z)-THA [cytosol]. MAR00372, encoded by SLC27A6 or FABP3 or SLC27A1 or CD36 or SLC27A3 or FABP2 or FABP1 or FABP7 or FABP5 or SLC27A4 or FABP6 or FABP4 or FABP12 or FABP9.
- (6Z,9Z,12Z,15Z,18Z,21Z)-THA [cytosol] + ATP [cytosol] + H2O [cytosol] => (6Z,9Z,12Z,15Z,18Z,21Z)-THA [extracellular] + ADP [cytosol] + H+ [cytosol] + Pi [cytosol]. MAR00375, encoded by ABCA1.
- (7Z)-octadecenoic acid [extracellular] => (7Z)-octadecenoic acid [cytosol]. MAR00270, encoded by SLC27A6 or FABP3 or SLC27A1 or CD36 or SLC27A3 or FABP2 or FABP1 or FABP7 or FABP5 or SLC27A4 or FABP6 or FABP4 or FABP12 or FABP9. Closed in the default model.
- (7Z)-octadecenoic acid [cytosol] + ATP [cytosol] + H2O [cytosol] => (7Z)-octadecenoic acid [extracellular] + ADP [cytosol] + H+ [cytosol] + Pi [cytosol]. MAR00273, encoded by ABCA1.
- (7Z)-tetradecenoic acid [extracellular] => (7Z)-tetradecenoic acid [cytosol]. MAR00203, encoded by SLC27A6 or FABP3 or SLC27A1 or CD36 or SLC27A3 or FABP2 or FABP1 or FABP7 or FABP5 or SLC27A4 or FABP6 or FABP4 or FABP12 or FABP9.
- (7Z)-tetradecenoic acid [cytosol] + ATP [cytosol] + H2O [cytosol] => (7Z)-tetradecenoic acid [extracellular] + ADP [cytosol] + H+ [cytosol] + Pi [cytosol]. MAR00207, encoded by ABCA1.
- (9E)-tetradecenoic acid [extracellular] => (9E)-tetradecenoic acid [cytosol]. MAR00199, encoded by SLC27A6 or FABP3 or SLC27A1 or CD36 or SLC27A3 or FABP2 or FABP1 or FABP7 or FABP5 or SLC27A4 or FABP6 or FABP4 or FABP12 or FABP9. Closed in the default model.
- (9E)-tetradecenoic acid [cytosol] + ATP [cytosol] + H2O [cytosol] => (9E)-tetradecenoic acid [extracellular] + ADP [cytosol] + H+ [cytosol] + Pi [cytosol]. MAR00202, encoded by ABCA1.
- (9Z,12Z,15Z,18Z)-TTA [extracellular] => (9Z,12Z,15Z,18Z)-TTA [cytosol]. MAR00416, encoded by SLC27A6 or FABP3 or SLC27A1 or CD36 or SLC27A3 or FABP2 or FABP1 or FABP7 or FABP5 or SLC27A4 or FABP6 or FABP4 or FABP12 or FABP9.
- (9Z,12Z,15Z,18Z)-TTA [cytosol] + ATP [cytosol] + H2O [cytosol] => (9Z,12Z,15Z,18Z)-TTA [extracellular] + ADP [cytosol] + H+ [cytosol] + Pi [cytosol]. MAR00419, encoded by ABCA1.
- (9Z,12Z,15Z,18Z,21Z)-TPA [extracellular] => (9Z,12Z,15Z,18Z,21Z)-TPA [cytosol]. MAR00368, encoded by SLC27A6 or FABP3 or SLC27A1 or CD36 or SLC27A3 or FABP2 or FABP1 or FABP7 or FABP5 or SLC27A4 or FABP6 or FABP4 or FABP12 or FABP9.
- (9Z,12Z,15Z,18Z,21Z)-TPA [cytosol] + ATP [cytosol] + H2O [cytosol] => (9Z,12Z,15Z,18Z,21Z)-TPA [extracellular] + ADP [cytosol] + H+ [cytosol] + Pi [cytosol]. MAR00371, encoded by ABCA1.
- 10,13,16,19-docosatetraenoic acid [extracellular] => 10,13,16,19-docosatetraenoic acid [cytosol]. MAR00388, encoded by SLC27A6 or FABP3 or SLC27A1 or CD36 or SLC27A3 or FABP2 or FABP1 or FABP7 or FABP5 or SLC27A4 or FABP6 or FABP4 or FABP12 or FABP9.
- 10,13,16,19-docosatetraenoic acid [cytosol] + ATP [cytosol] + H2O [cytosol] => 10,13,16,19-docosatetraenoic acid [extracellular] + ADP [cytosol] + H+ [cytosol] + Pi [cytosol]. MAR00391, encoded by ABCA1.
- 10,13,16-docosatriynoic acid [extracellular] => 10,13,16-docosatriynoic acid [cytosol]. MAR00436, encoded by SLC27A6 or FABP3 or SLC27A1 or CD36 or SLC27A3 or FABP2 or FABP1 or FABP7 or FABP5 or SLC27A4 or FABP6 or FABP4 or FABP12 or FABP9.
- 10,13,16-docosatriynoic acid [cytosol] + ATP [cytosol] + H2O [cytosol] => 10,13,16-docosatriynoic acid [extracellular] + ADP [cytosol] + H+ [cytosol] + Pi [cytosol]. MAR00439, encoded by ABCA1.
- 12,15,18,21-tetracosatetraenoic acid [extracellular] => 12,15,18,21-tetracosatetraenoic acid [cytosol]. MAR00392, encoded by SLC27A6 or FABP3 or SLC27A1 or CD36 or SLC27A3 or FABP2 or FABP1 or FABP7 or FABP5 or SLC27A4 or FABP6 or FABP4 or FABP12 or FABP9.
- 12,15,18,21-tetracosatetraenoic acid [cytosol] + ATP [cytosol] + H2O [cytosol] => 12,15,18,21-tetracosatetraenoic acid [extracellular] + ADP [cytosol] + H+ [cytosol] + Pi [cytosol]. MAR00395, encoded by ABCA1.
- 13,16,19-docosatrienoic acid [extracellular] => 13,16,19-docosatrienoic acid [cytosol]. MAR00384, encoded by SLC27A6 or FABP3 or SLC27A1 or CD36 or SLC27A3 or FABP2 or FABP1 or FABP7 or FABP5 or SLC27A4 or FABP6 or FABP4 or FABP12 or FABP9.
- 13,16,19-docosatrienoic acid [cytosol] + ATP [cytosol] + H2O [cytosol] => 13,16,19-docosatrienoic acid [extracellular] + ADP [cytosol] + H+ [cytosol] + Pi [cytosol]. MAR00387, encoded by ABCA1.
- 7-palmitoleic acid [extracellular] => 7-palmitoleic acid [cytosol]. MAR00232, encoded by SLC27A6 or FABP3 or SLC27A1 or CD36 or SLC27A3 or FABP2 or FABP1 or FABP7 or FABP5 or SLC27A4 or FABP6 or FABP4 or FABP12 or FABP9. Closed in the default model.
- 7-palmitoleic acid [cytosol] + ATP [cytosol] + H2O [cytosol] => 7-palmitoleic acid [extracellular] + ADP [cytosol] + H+ [cytosol] + Pi [cytosol]. MAR00235, encoded by ABCA1.
- 8,11-eicosadienoic acid [extracellular] => 8,11-eicosadienoic acid [cytosol]. MAR00300, encoded by SLC27A6 or FABP3 or SLC27A1 or CD36 or SLC27A3 or FABP2 or FABP1 or FABP7 or FABP5 or SLC27A4 or FABP6 or FABP4 or FABP12 or FABP9.
- 8,11-eicosadienoic acid [cytosol] + ATP [cytosol] + H2O [cytosol] => 8,11-eicosadienoic acid [extracellular] + ADP [cytosol] + H+ [cytosol] + Pi [cytosol]. MAR00303, encoded by ABCA1.
- 9-eicosenoic acid [extracellular] => 9-eicosenoic acid [cytosol]. MAR00296, encoded by SLC27A6 or FABP3 or SLC27A1 or CD36 or SLC27A3 or FABP2 or FABP1 or FABP7 or FABP5 or SLC27A4 or FABP6 or FABP4 or FABP12 or FABP9.
- 9-eicosenoic acid [cytosol] + ATP [cytosol] + H2O [cytosol] => 9-eicosenoic acid [extracellular] + ADP [cytosol] + H+ [cytosol] + Pi [cytosol]. MAR00299, encoded by ABCA1.
- 9-heptadecylenic acid [extracellular] => 9-heptadecylenic acid [cytosol]. MAR00244, encoded by SLC27A6 or FABP3 or SLC27A1 or CD36 or SLC27A3 or FABP2 or FABP1 or FABP7 or FABP5 or SLC27A4 or FABP6 or FABP4 or FABP12 or FABP9.
- 9-heptadecylenic acid [cytosol] + ATP [cytosol] + H2O [cytosol] => 9-heptadecylenic acid [extracellular] + ADP [cytosol] + H+ [cytosol] + Pi [cytosol]. MAR00247, encoded by ABCA1.
- adrenic acid [extracellular] => adrenic acid [cytosol]. MAR00412, encoded by SLC27A6 or FABP3 or SLC27A1 or CD36 or SLC27A3 or FABP2 or FABP1 or FABP7 or FABP5 or SLC27A4 or FABP6 or FABP4 or FABP12 or FABP9. Closed in the default model.
- adrenic acid [cytosol] + ATP [cytosol] + H2O [cytosol] => ADP [cytosol] + adrenic acid [extracellular] + H+ [cytosol] + Pi [cytosol]. MAR00415, encoded by ABCA1.
- adrenic acid [extracellular] + Na+ [extracellular] => adrenic acid [cytosol] + Na+ [cytosol]. MAR08944 (EC 6.2.1.-), encoded by SLC27A6 or SLC27A1 or SLC27A3 or SLC27A4.
- behenic acid [extracellular] => behenic acid [cytosol]. MAR00312, encoded by SLC27A6 or FABP3 or SLC27A1 or CD36 or SLC27A3 or FABP2 or FABP1 or FABP7 or FABP5 or SLC27A4 or FABP6 or FABP4 or FABP12 or FABP9.
- ATP [cytosol] + behenic acid [cytosol] + H2O [cytosol] => ADP [cytosol] + behenic acid [extracellular] + H+ [cytosol] + Pi [cytosol]. MAR00317, encoded by ABCA1.
- cerotic acid [extracellular] => cerotic acid [cytosol]. MAR00340, encoded by SLC27A6 or FABP3 or SLC27A1 or CD36 or SLC27A3 or FABP2 or FABP1 or FABP7 or FABP5 or SLC27A4 or FABP6 or FABP4 or FABP12 or FABP9.
- ATP [cytosol] + cerotic acid [cytosol] + H2O [cytosol] => ADP [cytosol] + cerotic acid [extracellular] + H+ [cytosol] + Pi [cytosol]. MAR00343, encoded by ABCA1.
- cis-cetoleic acid [extracellular] => cis-cetoleic acid [cytosol]. MAR00322, encoded by SLC27A6 or FABP3 or SLC27A1 or CD36 or SLC27A3 or FABP2 or FABP1 or FABP7 or FABP5 or SLC27A4 or FABP6 or FABP4 or FABP12 or FABP9.
- ATP [cytosol] + cis-cetoleic acid [cytosol] + H2O [cytosol] => ADP [cytosol] + cis-cetoleic acid [extracellular] + H+ [cytosol] + Pi [cytosol]. MAR00325, encoded by ABCA1.
- cis-erucic acid [extracellular] => cis-erucic acid [cytosol]. MAR00318, encoded by SLC27A6 or FABP3 or SLC27A1 or CD36 or SLC27A3 or FABP2 or FABP1 or FABP7 or FABP5 or SLC27A4 or FABP6 or FABP4 or FABP12 or FABP9.
- ATP [cytosol] + cis-erucic acid [cytosol] + H2O [cytosol] => ADP [cytosol] + cis-erucic acid [extracellular] + H+ [cytosol] + Pi [cytosol]. MAR00321, encoded by ABCA1.
- cis-gondoic acid [extracellular] => cis-gondoic acid [cytosol]. MAR00292, encoded by SLC27A6 or FABP3 or SLC27A1 or CD36 or SLC27A3 or FABP2 or FABP1 or FABP7 or FABP5 or SLC27A4 or FABP6 or FABP4 or FABP12 or FABP9.
- ATP [cytosol] + cis-gondoic acid [cytosol] + H2O [cytosol] => ADP [cytosol] + cis-gondoic acid [extracellular] + H+ [cytosol] + Pi [cytosol]. MAR00295, encoded by ABCA1.
- ATP [cytosol] + cis-gondoic acid [extracellular] + H2O [cytosol] => ADP [cytosol] + cis-gondoic acid [cytosol] + H+ [cytosol] + Pi [cytosol]. Transport of 11-Cis-Eicosenoate, Active, encoded by SLC27A5 or SLC27A6 or SLC27A1 or SLC27A2 or SLC27A3 or SLC27A4. PMID 16868315, 17901542, 16357361, 17495600. Closed in the default model.
- cis-vaccenic acid [extracellular] => cis-vaccenic acid [cytosol]. MAR00258, encoded by SLC27A6 or FABP3 or SLC27A1 or CD36 or SLC27A3 or FABP2 or FABP1 or FABP7 or FABP5 or SLC27A4 or FABP6 or FABP4 or FABP12 or FABP9.
- ATP [cytosol] + cis-vaccenic acid [cytosol] + H2O [cytosol] => ADP [cytosol] + cis-vaccenic acid [extracellular] + H+ [cytosol] + Pi [cytosol]. MAR00261, encoded by ABCA1.
- DHA [extracellular] => DHA [cytosol]. MAR00376, encoded by SLC27A6 or FABP3 or SLC27A1 or CD36 or SLC27A3 or FABP2 or FABP1 or FABP7 or FABP5 or SLC27A4 or FABP6 or FABP4 or FABP12 or FABP9. Closed in the default model.
- ATP [cytosol] + DHA [cytosol] + H2O [cytosol] => ADP [cytosol] + DHA [extracellular] + H+ [cytosol] + Pi [cytosol]. MAR00379, encoded by ABCA1.
- DHA [extracellular] + Na+ [extracellular] => DHA [cytosol] + Na+ [cytosol]. MAR08945 (EC 6.2.1.-), encoded by SLC27A6 or SLC27A1 or SLC27A3 or SLC27A4. Closed in the default model.
- DPA [extracellular] => DPA [cytosol]. MAR00364, encoded by SLC27A6 or FABP3 or SLC27A1 or CD36 or SLC27A3 or FABP2 or FABP1 or FABP7 or FABP5 or SLC27A4 or FABP6 or FABP4 or FABP12 or FABP9.
- ATP [cytosol] + DPA [cytosol] + H2O [cytosol] => ADP [cytosol] + DPA [extracellular] + H+ [cytosol] + Pi [cytosol]. MAR00367, encoded by ABCA1.
- eicosanoate [extracellular] => eicosanoate [cytosol]. MAR00282, encoded by SLC27A6 or FABP3 or SLC27A1 or CD36 or SLC27A3 or FABP2 or FABP1 or FABP7 or FABP5 or SLC27A4 or FABP6 or FABP4 or FABP12 or FABP9. Closed in the default model.
- ATP [cytosol] + eicosanoate [cytosol] + H2O [cytosol] => ADP [cytosol] + eicosanoate [extracellular] + H+ [cytosol] + Pi [cytosol]. MAR00287, encoded by ABCA1.
- eicosanoate [extracellular] + Na+ [extracellular] => eicosanoate [cytosol] + Na+ [cytosol]. MAR08942 (EC 6.2.1.-), encoded by SLC27A6 or SLC27A1 or SLC27A3 or SLC27A4. Closed in the default model.
- ATP [cytosol] + CoA [cytosol] + eicosanoate [extracellular] => AMP [cytosol] + eicosanoyl-CoA [cytosol] + PPi [cytosol]. Uptake of Arachidate, no gene assigned. PMID 10518211, 20086080, 12856180, 26635907.
- eicosanoyl-CoA [cytosol] <=> eicosanoyl-CoA [peroxisome]. Fatty Acid Intracellular Transport, no gene assigned.
- elaidate [extracellular] => elaidate [cytosol]. MAR00266, encoded by SLC27A6 or FABP3 or SLC27A1 or CD36 or SLC27A3 or FABP2 or FABP1 or FABP7 or FABP5 or SLC27A4 or FABP6 or FABP4 or FABP12 or FABP9. PMID 12856180, 12883891, 11023036, 1554704, 18021224, 4553030, 793184, 8725559, 8781017, 12739169. Closed in the default model.
- ATP [cytosol] + elaidate [cytosol] + H2O [cytosol] => ADP [cytosol] + elaidate [extracellular] + H+ [cytosol] + Pi [cytosol]. MAR00269, encoded by ABCA1. PMID 16858612.
- EPA [extracellular] => EPA [cytosol]. MAR00360, encoded by SLC27A6 or FABP3 or SLC27A1 or CD36 or SLC27A3 or FABP2 or FABP1 or FABP7 or FABP5 or SLC27A4 or FABP6 or FABP4 or FABP12 or FABP9. Closed in the default model.
- ATP [cytosol] + EPA [cytosol] + H2O [cytosol] => ADP [cytosol] + EPA [extracellular] + H+ [cytosol] + Pi [cytosol]. MAR00363, encoded by ABCA1.
- EPA [cytosol] <=> EPA [peroxisome]. MAR02575, no gene assigned.
- EPA [cytosol] <=> EPA [nucleus]. MAR02564, no gene assigned.
- EPA + H+ + NADPH + O2 => (18R)-HEPE + H2O + NADP+ in the cytosol. MAR02585 (EC 1.14.99.1), encoded by PTGS2 or PTGS1.
- (18R)-HEPE [cytosol] + ATP [cytosol] + H2O [cytosol] => ADP [cytosol] + H+ [cytosol] + Pi [cytosol] + (18R)-HEPE [extracellular]. Transport (ATP-Dependent) into Extracellular Space (EC 3.6.3.44), encoded by ABCC1 or ABCC4. PMID 18353444, 23945567.
- EPA [cytosol] <=> EPA [endoplasmic reticulum]. MAR02569, no gene assigned.
- henicosanoic acid [extracellular] => henicosanoic acid [cytosol]. MAR00308, encoded by SLC27A6 or FABP3 or SLC27A1 or CD36 or SLC27A3 or FABP2 or FABP1 or FABP7 or FABP5 or SLC27A4 or FABP6 or FABP4 or FABP12 or FABP9.
- ATP [cytosol] + H2O [cytosol] + henicosanoic acid [cytosol] => ADP [cytosol] + H+ [cytosol] + henicosanoic acid [extracellular] + Pi [cytosol]. MAR00311, encoded by ABCA1.
- lauric acid [extracellular] => lauric acid [cytosol]. MAR00187, encoded by SLC27A6 or FABP3 or SLC27A1 or CD36 or SLC27A3 or FABP2 or FABP1 or FABP7 or FABP5 or SLC27A4 or FABP6 or FABP4 or FABP12 or FABP9. PMID 12856180, 12883891, 11023036, 1554704, 18021224, 4553030, 793184, 8725559, 8781017, 12739169. Closed in the default model.
- ATP [cytosol] + H2O [cytosol] + lauric acid [cytosol] => ADP [cytosol] + H+ [cytosol] + lauric acid [extracellular] + Pi [cytosol]. MAR00190, encoded by CA12 or CA2 or CA9 or CA14 or CA6 or CA1 or NAE1 or CA3 or ABCA1 or AP1G1 or CA4 or CA7 or CA5B or CA5A or CA8 or CA13. PMID 16858612.
- lignocerate [extracellular] => lignocerate [cytosol]. MAR00330, encoded by SLC27A6 or FABP3 or SLC27A1 or CD36 or SLC27A3 or FABP2 or FABP1 or FABP7 or FABP5 or SLC27A4 or FABP6 or FABP4 or FABP12 or FABP9. PMID 12856180, 12883891, 11023036, 1554704, 18021224, 4553030, 793184, 8725559, 8781017, 12739169. Closed in the default model.
- ATP [cytosol] + H2O [cytosol] + lignocerate [cytosol] => ADP [cytosol] + H+ [cytosol] + lignocerate [extracellular] + Pi [cytosol]. MAR00335, encoded by ABCA1. PMID 16858612.
- lignocerate [extracellular] + Na+ [extracellular] => lignocerate [cytosol] + Na+ [cytosol]. MAR08946 (EC 6.2.1.-), encoded by SLC27A6 or SLC27A1 or SLC27A3 or SLC27A4. Closed in the default model.
- ATP [cytosol] + CoA [cytosol] + lignocerate [extracellular] => AMP [cytosol] + PPi [cytosol] + tetracosanoyl-CoA [cytosol]. Lignocerate Transport by FATP, encoded by SLC27A1 or SLC27A2.
- tetracosanoyl-CoA [cytosol] <=> tetracosanoyl-CoA [peroxisome]. MAR03019, encoded by ABCD1.
- ATP [cytosol] + H2O [cytosol] + tetracosanoyl-CoA [cytosol] => ADP [cytosol] + H+ [cytosol] + Pi [cytosol] + tetracosanoyl-CoA [peroxisome]. Transport of Lignocericyl Coenzyme A from Cytosol to Peroxisome., encoded by ABCD1 and ABCD2. PMID 17039367, 11248239, 18854420.
- linoleate [extracellular] => linoleate [cytosol]. MAR00396, encoded by SLC27A6 or FABP3 or SLC27A1 or CD36 or SLC27A3 or FABP2 or FABP1 or FABP7 or FABP5 or SLC27A4 or FABP6 or FABP4 or FABP12 or FABP9. PMID 12883891, 12856180, 11023036, 1554704, 18021224, 4553030, 793184, 8725559, 8781017, 12739169. Closed in the default model.
- ATP [cytosol] + H2O [cytosol] + linoleate [cytosol] => ADP [cytosol] + H+ [cytosol] + linoleate [extracellular] + Pi [cytosol]. MAR00399, encoded by ABCA1. PMID 16858612.
- ATP [cytosol] + CoA [cytosol] + linoleate [extracellular] => AMP [cytosol] + linoleoyl-CoA [cytosol] + PPi [cytosol]. Uptake of Linoleic Acid, encoded by SLC27A4. PMID 10518211, 20086080, 12856180, 26635907.
- ATP [cytosol] + H2O [cytosol] + linoleoyl-CoA [cytosol] => ADP [cytosol] + H+ [cytosol] + linoleoyl-CoA [peroxisome] + Pi [cytosol]. MAR03013, encoded by IDH3G or PDZD4 or ABCD1 or SLC6A8 or PNCK or DUSP9 or SSR4 or SRPK3 or BCAP31 or PLXNB3 or L1CAM. PMID 18619829.
- linoleoyl-CoA [cytosol] => linoleoyl-CoA [endoplasmic reticulum]. Transport Reaction (EC 2.3.1.15), no gene assigned. PMID 17466261. Closed in the default model.
- margaric acid [extracellular] => margaric acid [cytosol]. MAR00236, encoded by SLC27A6 or FABP3 or SLC27A1 or CD36 or SLC27A3 or FABP2 or FABP1 or FABP7 or FABP5 or SLC27A4 or FABP6 or FABP4 or FABP12 or FABP9.
- ATP [cytosol] + H2O [cytosol] + margaric acid [cytosol] => ADP [cytosol] + H+ [cytosol] + margaric acid [extracellular] + Pi [cytosol]. MAR00239, encoded by ABCA1.
- mead acid [extracellular] => mead acid [cytosol]. MAR00304, encoded by SLC27A6 or FABP3 or SLC27A1 or CD36 or SLC27A3 or FABP2 or FABP1 or FABP7 or FABP5 or SLC27A4 or FABP6 or FABP4 or FABP12 or FABP9.
- ATP [cytosol] + H2O [cytosol] + mead acid [cytosol] => ADP [cytosol] + H+ [cytosol] + mead acid [extracellular] + Pi [cytosol]. MAR00307, encoded by ABCA1.
- myristic acid [extracellular] => myristic acid [cytosol]. MAR00195, encoded by SLC27A6 or FABP3 or SLC27A1 or CD36 or SLC27A3 or FABP2 or FABP1 or FABP7 or FABP5 or SLC27A4 or FABP6 or FABP4 or FABP12 or FABP9. PMID 12856180, 12883891, 11023036, 1554704, 18021224, 4553030, 793184, 8725559, 8781017, 12739169. Closed in the default model.
- ATP [cytosol] + H2O [cytosol] + myristic acid [cytosol] => ADP [cytosol] + H+ [cytosol] + myristic acid [extracellular] + Pi [cytosol]. MAR00198, encoded by ABCA1. PMID 16858612.
- ATP [cytosol] + CoA [cytosol] + myristic acid [extracellular] => AMP [cytosol] + myristoyl-CoA [cytosol] + PPi [cytosol]. Uptake of Hexadecanoate, no gene assigned. PMID 10518211, 20086080, 12856180, 26635907. Closed in the default model.
- SMCFA-blood-pool => 0.125 butyrate + 0.125 decanoic acid + 0.125 heptylic acid + 0.125 hexanoic acid + 0.125 nonanoic acid + 0.125 octanoic acid + 0.125 undecylic acid + 0.125 valeric acid in the extracellular. MAR00017, no gene assigned. Closed in the default model.
- decanoic acid [extracellular] => decanoic acid [cytosol]. MAR00179, encoded by SLC27A6 or FABP3 or SLC27A1 or CD36 or SLC27A3 or FABP2 or FABP1 or FABP7 or FABP5 or SLC27A4 or FABP6 or FABP4 or FABP12 or FABP9. PMID 12856180, 12883891, 11023036, 1554704, 18021224, 4553030, 793184, 8725559, 8781017, 12739169. Closed in the default model.
- ATP [cytosol] + decanoic acid [cytosol] + H2O [cytosol] => ADP [cytosol] + decanoic acid [extracellular] + H+ [cytosol] + Pi [cytosol]. ATP-Binding Cassette (ABC) Tcdb:3.A.1.211.1 (EC 1.3.1.27), encoded by ABCA1. PMID 16858612.
- heptylic acid [extracellular] => heptylic acid [cytosol]. MAR00170, encoded by SLC27A6 or FABP3 or SLC27A1 or CD36 or SLC27A3 or FABP2 or FABP1 or FABP7 or FABP5 or SLC27A4 or FABP6 or FABP4 or FABP12 or FABP9. Closed in the default model.
- hexanoic acid [extracellular] <=> hexanoic acid [cytosol]. MAR00167, encoded by SLC27A6 or FABP3 or SLC27A1 or CD36 or SLC27A3 or FABP2 or FABP1 or FABP7 or FABP5 or SLC27A4 or FABP6 or FABP4 or FABP12 or FABP9.
- nonanoic acid [extracellular] <=> nonanoic acid [cytosol]. MAR00176, encoded by SLC27A6 or FABP3 or SLC27A1 or CD36 or SLC27A3 or FABP2 or FABP1 or FABP7 or FABP5 or SLC27A4 or FABP6 or FABP4 or FABP12 or FABP9.
- octanoic acid [extracellular] <=> octanoic acid [cytosol]. MAR00173, encoded by SLC27A6 or FABP3 or SLC27A1 or CD36 or SLC27A3 or FABP2 or FABP1 or FABP7 or FABP5 or SLC27A4 or FABP6 or FABP4 or FABP12 or FABP9.
- undecylic acid [extracellular] => undecylic acid [cytosol]. MAR00183, encoded by SLC27A6 or FABP3 or SLC27A1 or CD36 or SLC27A3 or FABP2 or FABP1 or FABP7 or FABP5 or SLC27A4 or FABP6 or FABP4 or FABP12 or FABP9. Closed in the default model.
- valeric acid [extracellular] <=> valeric acid [cytosol]. MAR00164, encoded by SLC27A6 or FABP3 or SLC27A1 or CD36 or SLC27A3 or FABP2 or FABP1 or FABP7 or FABP5 or SLC27A4 or FABP6 or FABP4 or FABP12 or FABP9.
- phytanic acid [extracellular] => phytanic acid [cytosol]. MAR00440, no gene assigned.
- phytanic acid [cytosol] => phytanic acid [peroxisome]. MAR03478, no gene assigned.
- ATP [cytosol] + bile-PC pool [cytosol] + H2O [cytosol] => ADP [cytosol] + bile-PC pool [extracellular] + H+ [cytosol] + Pi [cytosol]. MAR00470, encoded by ABCB4. PMID 12663868, 16622704, 17404808.
- glucosylceramide pool [cytosol] <=> glucosylceramide pool [extracellular]. MAR00770, encoded by GLTP.
- ATP [Golgi apparatus] + glucosylceramide pool [extracellular] + H2O [Golgi apparatus] => ADP [Golgi apparatus] + glucosylceramide pool [Golgi apparatus] + H+ [Golgi apparatus] + Pi [Golgi apparatus]. Endocytosis of Glucosylceramide, no gene assigned. Closed in the default model.
- glucosylceramide pool [cytosol] <=> glucosylceramide pool [Golgi apparatus]. MAR08146, encoded by CERT1.
- glucosylceramide pool [Golgi apparatus] => glucosylceramide pool [extracellular]. Vesicle Transport of Glucosylceramide from Golgi to Extracellular, no gene assigned.
- ATP [lysosome] + glucosylceramide pool [extracellular] + H2O [lysosome] => ADP [lysosome] + glucosylceramide pool [lysosome] + H+ [lysosome] + Pi [lysosome]. Endocytosis of Glucosylceramide, no gene assigned. Closed in the default model.
- sphingosine-1-phosphate [cytosol] => sphingosine-1-phosphate [extracellular]. MAR00782, no gene assigned. Closed in the default model.
- D-lactate [extracellular] + H+ [extracellular] => D-lactate [cytosol] + H+ [cytosol]. MAR03858, encoded by SLC16A8 or SLC16A6 or SLC16A7 or SLC16A3 or SLC16A1 or SLC16A4 or SLC16A5.
- D-lactate [cytosol] + H+ [cytosol] <=> D-lactate [mitochondria] + H+ [mitochondria]. MAR08513, encoded by SLC16A1.
- O2- [cytosol] => O2- [extracellular]. MAR03959, no gene assigned. Closed in the default model.
- ATP + H2O => ADP + H+ + Pi in the cytosol. MAR03964, no gene assigned. Closed in the default model.
- pyridoxal [cytosol] <=> pyridoxal [extracellular]. MAR04062, no gene assigned. PMID 14977409, 4469603.
- pyridoxal-phosphate [cytosol] <=> pyridoxal-phosphate [extracellular]. MAR04063, no gene assigned. PMID 14977409.
- xanthurenate [cytosol] <=> xanthurenate [extracellular]. MAR04249, no gene assigned. PMID 18124509, 6027578.
- methylimidazoleacetic acid [cytosol] <=> methylimidazoleacetic acid [extracellular]. MAR04432, no gene assigned.
- adenine [cytosol] => adenine [extracellular]. MAR04847, encoded by SLC29A2. PMID 12838422, 168203, 3728675, 8438778, 12006583, 14747464, 16595656, 17187757, 17279066, 6778226, 7479738, 7419607, 1260500. Closed in the default model.
- hypoxanthine [cytosol] <=> hypoxanthine [extracellular]. MAR04848, encoded by SLC29A2. PMID 12838422, 168203, 3728675, 8438778, 12006583, 14747464, 16595656, 17187757, 17279066, 6778226, 7479738, 7419607, 1260500.
- NH3 [cytosol] => NH3 [extracellular]. MAR04873, encoded by RHAG. PMID 3888072. Closed in the default model.
- uracil [cytosol] <=> uracil [extracellular]. MAR04882, encoded by SLC29A2. PMID 12838422, 168203, 3728675, 8438778, 12006583, 14747464, 16595656, 17187757, 17279066, 6778226, 7479738, 7419607, 1260500.
- H2O [cytosol] => H2O [extracellular]. MAR04885, encoded by AQP6 or SLC5A1 or AQP8 or AQP10 or AQP5 or AQP7 or AQP3 or AQP2 or AQP4 or AQP1 or AQP7B. PMID 3888072, 4684694. Closed in the default model.
- O2 [cytosol] <=> O2 [extracellular]. MAR04896, no gene assigned.
- 3 Na+ [extracellular] + Pi [extracellular] => 3 Na+ [cytosol] + Pi [cytosol]. MAR04910, encoded by SLC17A2 or SLC17A3 or SLC17A1 or SLC34A1 or SLC17A4 or SLC34A2. PMID 12750889, 12759754, 12806205, 12811560. Closed in the default model.
- 3 Na+ [extracellular] + 2 Pi [extracellular] => 3 Na+ [cytosol] + 2 Pi [cytosol]. MAR04911, encoded by SLC20A1 or SLC20A2.
- 2 Na+ [extracellular] + Pi [extracellular] => 2 Na+ [cytosol] + Pi [cytosol]. MAR04912, encoded by SLC20A1 or SLC20A2 or SLC34A3. Closed in the default model.
- CO2 [cytosol] => CO2 [extracellular]. MAR04919, no gene assigned. PMID 3888072, 911815. Closed in the default model.
- 3 Na+ [extracellular] + succinate [extracellular] => 3 Na+ [cytosol] + succinate [cytosol]. MAR04938, encoded by SLC13A3. PMID 12739168, 12915942. Closed in the default model.
- 2 Na+ [extracellular] + succinate [extracellular] => 2 Na+ [cytosol] + succinate [cytosol]. MAR04939, encoded by SLC13A2.
- UTP [cytosol] <=> UTP [extracellular]. MAR04947, no gene assigned. PMID 179827, 9305892.
- acetaldehyde [cytosol] <=> acetaldehyde [extracellular]. MAR04948, no gene assigned.
- urea [cytosol] => urea [extracellular]. MAR04949, encoded by AQP9 or SLC14A2 or SLC14A1. PMID 10505683, 10747366, 11546670, 12571750, 12856182, 8514890, 9124577. Closed in the default model.
- H2O [cytosol] + urea [cytosol] <=> H2O [extracellular] + urea [extracellular]. MAR08861, encoded by SLC14A2 or SLC14A1.
- nicotinamide [cytosol] <=> nicotinamide [extracellular]. MAR04969, no gene assigned. PMID 17928533.
- thymine [cytosol] => thymine [extracellular]. MAR04980, encoded by SLC29A2. PMID 12838422, 168203, 3728675, 8438778, 12006583, 14747464, 16595656, 17187757, 17279066, 6778226, 7479738, 7419607, 1260500. Closed in the default model.
- guanine [cytosol] => guanine [extracellular]. MAR04985, encoded by SLC29A2. PMID 12838422, 168203, 3728675, 8438778, 12006583, 14747464, 16595656, 17187757, 17279066, 6778226, 7479738, 7419607, 1260500. Closed in the default model.
- H2S [cytosol] <=> H2S [extracellular]. MAR04990, no gene assigned.
- pyridoxine [cytosol] <=> pyridoxine [extracellular]. MAR04993, no gene assigned. PMID 14977409.
- spermidine [cytosol] <=> spermidine [extracellular]. MAR04994, encoded by SLC22A1. PMID 1526979.
- glucosamine [extracellular] => glucosamine [cytosol]. MAR04996, encoded by SLC2A1 or SLC2A2 or SLC2A4. PMID 12750891.
- ethanol [cytosol] <=> ethanol [extracellular]. MAR05000, no gene assigned.
- ribitol [cytosol] <=> ribitol [extracellular]. MAR05002, no gene assigned. PMID 15234337.
- bilirubin [extracellular] + Na+ [extracellular] => bilirubin [cytosol] + Na+ [cytosol]. MAR05005, encoded by CP. PMID 11023036, 1554704, 18021224, 4553030, 8725559. Closed in the default model.
- NO [cytosol] <=> NO [extracellular]. MAR05009, no gene assigned.
- pyridoxamine [cytosol] <=> pyridoxamine [extracellular]. MAR05010, no gene assigned. PMID 14977409.
- methylglyoxal [cytosol] <=> methylglyoxal [extracellular]. MAR05011, no gene assigned.
- D-3-amino-isobutanoate [cytosol] => D-3-amino-isobutanoate [extracellular]. MAR05020, no gene assigned.
- NH4+ [cytosol] => NH4+ [extracellular]. MAR05023, encoded by RHAG. Closed in the default model.
- albumin [cytosol] => albumin [extracellular]. MAR05198, no gene assigned. PMID 15843442, 2396980, 3578517, 9160046. Closed in the default model.
- albumin [extracellular] => albumin [lysosome]. MAR05197, no gene assigned. PMID 15843442, 2396980, 3578517, 9160046. Closed in the default model.
- antichymotrypsin [cytosol] => antichymotrypsin [extracellular]. MAR05200, no gene assigned. Closed in the default model.
- antichymotrypsin [extracellular] => antichymotrypsin [lysosome]. MAR05199, no gene assigned. Closed in the default model.
- antitrypsin [cytosol] => antitrypsin [extracellular]. MAR05202, no gene assigned. PMID 12023832, 15843442, 2396980, 3578517, 7544533, 9160046. Closed in the default model.
- antitrypsin [extracellular] => antitrypsin [lysosome]. MAR05201, no gene assigned. PMID 12023832, 15843442, 2396980, 3578517, 7544533, 9160046. Closed in the default model.
- apoA1 [cytosol] <=> apoA1 [extracellular]. MAR05206, no gene assigned. PMID 15976321, 16680030.
- apoA1 [extracellular] => apoA1 [lysosome]. MAR05204, no gene assigned. PMID 12006608. Closed in the default model.
- fibrinogen [cytosol] => fibrinogen [extracellular]. MAR05213, no gene assigned. PMID 10766195, 11460506, 18676163, 2695254. Closed in the default model.
- fibrinogen [extracellular] => fibrinogen [lysosome]. MAR05212, no gene assigned. PMID 10766195, 11460506, 18676163, 2695254. Closed in the default model.
- haptoglobin [cytosol] => haptoglobin [extracellular]. MAR05215, no gene assigned. Closed in the default model.
- haptoglobin [extracellular] => haptoglobin [lysosome]. MAR05214, no gene assigned. Closed in the default model.
- plasminogen [cytosol] => plasminogen [extracellular]. MAR05216, no gene assigned. Closed in the default model.
- plasminogen [extracellular] => plasminogen [lysosome]. MAR05217, no gene assigned. Closed in the default model.
- prothrombin [cytosol] => prothrombin [extracellular]. MAR05219, no gene assigned. Closed in the default model.
- prothrombin [extracellular] => prothrombin [lysosome]. MAR05218, no gene assigned. Closed in the default model.
- MAM00186c [cytosol] <=> MAM00186s [extracellular]. MAR05221, no gene assigned.
- MAM00186s [extracellular] => MAM00186l [lysosome]. MAR05220, no gene assigned. Closed in the default model.
- LPL [cytosol] => LPL [extracellular]. MAR05231, no gene assigned. Closed in the default model.
- HDL remnant [extracellular] => HDL remnant [lysosome]. MAR05232, no gene assigned. Closed in the default model.
- HDL [endoplasmic reticulum] => HDL [extracellular]. MAR05236, no gene assigned. Closed in the default model.
- LDL remnant [extracellular] => LDL remnant [lysosome]. MAR05237, no gene assigned.
- LDL [endoplasmic reticulum] => LDL [extracellular]. MAR05240, no gene assigned. Closed in the default model.
- chylomicron remnant [extracellular] => chylomicron remnant [lysosome]. MAR05246, encoded by LDLR.
- ATP [cytosol] + H2O [cytosol] + K+ [extracellular] + Na+ [cytosol] => ADP [cytosol] + H+ [cytosol] + K+ [cytosol] + Na+ [extracellular] + Pi [cytosol]. MAR05295 (EC 3.6.3.9), encoded by (ATP1B4 and FXYD2 and ATP1A1) or (ATP1A2 and ATP1B2 and FXYD2) or (ATP1A2 and ATP1B3 and FXYD2) or (ATP1B4 and ATP1A3 and FXYD2) or (ATP1A3 and FXYD2 and ATP1B1) or (ATP1A3 and ATP1B2 and FXYD2) or (ATP1B3 and ATP1A3 and FXYD2) or (ATP1B4 and ATP1A4 and FXYD2) or (ATP1A4 and FXYD2 and ATP1B1) or (ATP1B2 and ATP1A4 and FXYD2) or (ATP1B3 and ATP1A4 and FXYD2) or (FXYD2 and ATP1B1 and ATP1A1) or (ATP1B2 and FXYD2 and ATP1A1) or (ATP1B3 and FXYD2 and ATP1A1) or (ATP1A2 and ATP1B4 and FXYD2) or (ATP1A2 and FXYD2 and ATP1B1). PMID 2835623, 6258180.
- methanol [cytosol] <=> methanol [extracellular]. MAR05296, no gene assigned.
- ATP [cytosol] <=> ATP [extracellular]. MAR05303, no gene assigned. PMID 10913128, 11147574, 11557556, 12269403, 14613890, 15210701, 15958381, 17124168, 179827, 18697206, 3031070, 3244197, 9305892.
- H+ [extracellular] + Pi [extracellular] => H+ [cytosol] + Pi [cytosol]. MAR05413, encoded by SLC20A1 or SLC20A2.
- ATP [cytosol] + H2O [cytosol] + 2 K+ [extracellular] + 3 Na+ [cytosol] => ADP [cytosol] + H+ [cytosol] + 2 K+ [cytosol] + 3 Na+ [extracellular] + Pi [cytosol]. MAR05429, encoded by (ATP1B4 and FXYD2 and ATP1A1) or (ATP1A2 and ATP1B2 and FXYD2) or (ATP1A2 and ATP1B3 and FXYD2) or (ATP1B4 and ATP1A3 and FXYD2) or (ATP1A3 and FXYD2 and ATP1B1) or (ATP1A3 and ATP1B2 and FXYD2) or (ATP1B3 and ATP1A3 and FXYD2) or (ATP1B4 and ATP1A4 and FXYD2) or (ATP1A4 and FXYD2 and ATP1B1) or (ATP1B2 and ATP1A4 and FXYD2) or (ATP1B3 and ATP1A4 and FXYD2) or (FXYD2 and ATP1B1 and ATP1A1) or (ATP1B2 and FXYD2 and ATP1A1) or (ATP1B3 and FXYD2 and ATP1A1) or (ATP1A2 and ATP1B4 and FXYD2) or (ATP1A2 and FXYD2 and ATP1B1).
- H+ [cytosol] + Na+ [extracellular] => H+ [extracellular] + Na+ [cytosol]. MAR05430, encoded by SLC9A3 or SLC9A1 or SLC9A2 or SLC9A5 or SLC9A4 or SLC9A9. Closed in the default model.
- K+ [cytosol] => K+ [extracellular]. MAR05433, encoded by (ABCC8 and KCNJ8) or (ABCC9 and KCNJ8) or (ABCC8 and KCNJ11) or (ABCC9 and KCNJ11). Closed in the default model.
- 2 Na+ [extracellular] + taurolithocholate [extracellular] => 2 Na+ [cytosol] + taurolithocholate [cytosol]. MAR05435, encoded by SLC10A1 or SLC10A2. PMID 11076396, 11819755, 17404808, 6384004. Closed in the default model.
- glycolithocholate [extracellular] + 2 Na+ [extracellular] => glycolithocholate [cytosol] + 2 Na+ [cytosol]. MAR05436, encoded by SLC10A1 or SLC10A2. PMID 11076396, 11819755, 17404808, 6384004.

Subsystem: Transport reactions